Phenylalanine metabolism in an organism or community that the file does not name
Subsystem of P2_C10 (Mvgnu/glyclact), a genome-scale metabolic model of an organism or community that the file does not name. It holds 4 reactions and 8 genes.
The model file names no subsystems; reactions are grouped by the subsystem or pathway that their identifiers have in BiGG, VMH, KEGG or MetaCyc, so a group may be only a fragment of its pathway.

1. Phenethylamine oxidase (PEAMNO), EC 1.4.3.21, 1.4.3.22, 1.4.3.4, 1.4.3.6
   H2O + O2 + Phenethylamine => Hydrogen peroxide + Ammonium + Phenylacetaldehyde  (cytosol)
   Genes: JGCNIGKH_00581
   Rhea 25265, 25266; KEGG R02613; MetaNetX MNXR102461

2. Phenylacetyl-CoA oxygenase/reductase (PHACOAOR)
   Hydrogen + O2 + Phenylacetyl-CoA => 1,2-Dihydroxy-1,2-dihydrophenylacetyl-CoA  (cytosol)
   Genes: JGCNIGKH_03115 and JGCNIGKH_03116 and JGCNIGKH_03117 and JGCNIGKH_03118 and JGCNIGKH_03119
   MetaNetX MNXR102613

3. D Amino acid dehydrogenase  phe D (PHET)
   FAD + H2O + D-phenylalanine + 2 H+ => FADH2 + Ammonium + Phenylpyruvate  (cytosol)
   Genes: JGCNIGKH_00264

4. Phenylpyruvate:oxygen oxidoreductase (hydroxylating,decarboxylating) (PPOR), EC 1.13.11.27
   O2 + Phenylpyruvate => 2-Hydroxyphenylacetate + CO2  (cytosol)
   Genes: JGCNIGKH_00186
   Rhea 31107, 31108; KEGG R01372; MetaNetX MNXR126511